blankName (saracardoso/Metabolic_Models): Beta oxidation of even-chain fatty acids (peroxisomal)
Organism: Homo sapiens
50 reactions and 9 genes.

1. MAR03053
   12,15,18,21-tetracosatetraenoyl-CoA + 11 CoA + 11 H2O + 11 NAD+ + 7 O2 -> 12 acetyl-CoA + 11 H+ + 7 H2O2 + 11 NADH  (peroxisome) Closed in the default model.

2. MAR03054
   (9Z,12Z,15Z,18Z,21Z)-tetracosapentaenoyl-CoA + 11 CoA + 11 H2O + 11 NAD+ + 6 O2 -> 12 acetyl-CoA + 11 H+ + 6 H2O2 + 11 NADH  (peroxisome) Closed in the default model.

3. MAR03055
   (9Z,12Z,15Z,18Z)-tetracosatetraenoyl-CoA + 11 CoA + 11 H2O + 11 NAD+ + 11 O2 -> 12 acetyl-CoA + 3 H+ + 11 H2O2 + 11 NADH  (peroxisome) Closed in the default model.

4. MAR03057, EC 1.3.3.6
   hexacosanoyl-CoA + O2 -> (2E)-hexacosenoyl-CoA + H2O2  (peroxisome)
   Genes: ACOX3 or ACOX1
   Evidence: PMID 7876265, 17458872

5. MAR03058, EC 4.2.1.17
   (2E)-hexacosenoyl-CoA + H2O -> 3-hydroxyhexacosanoyl-CoA  (peroxisome)
   Genes: HADHA and EHHADH and ECI1 and ECI2
   Evidence: PMID 16385454, 8902629, 9089413

6. MAR03059, EC 1.1.1.35, 1.1.1.211
   3-hydroxyhexacosanoyl-CoA + NAD+ -> 3-oxohexacosanoyl-CoA + H+ + NADH  (peroxisome)
   Genes: ACAA1 and EHHADH and HSD17B4
   Evidence: PMID 16385454, 8902629, 9089413

7. MAR03060, EC 2.3.1.16
   3-oxohexacosanoyl-CoA + CoA -> acetyl-CoA + tetracosanoyl-CoA  (peroxisome)
   Genes: ACAA1 and MYO5B
   Evidence: PMID 1679347

8. MAR03062, EC 1.3.3.6
   O2 + tetracosanoyl-CoA -> (2E)-tetracosenoyl-CoA + H2O2  (peroxisome)
   Genes: ACOX3 or ACOX1

9. MAR03063, EC 4.2.1.17
   (2E)-tetracosenoyl-CoA + H2O -> 3-hydroxytetracosanoyl-CoA  (peroxisome)
   Genes: HADHA and EHHADH and ECI1 and ECI2

10. MAR03064, EC 1.1.1.35, 1.1.1.211
   3-hydroxytetracosanoyl-CoA + NAD+ -> 3-oxotetracosanoyl-CoA + H+ + NADH  (peroxisome)
   Genes: ACAA1 and EHHADH and HSD17B4

11. MAR03065, EC 2.3.1.16
   3-oxotetracosanoyl-CoA + CoA -> acetyl-CoA + docosanoyl-CoA  (peroxisome)
   Genes: ACAA1 and MYO5B

12. MAR03066, EC 1.3.3.6
   docosanoyl-CoA + O2 -> (2E)-docosenoyl-CoA + H2O2  (peroxisome)
   Genes: ACOX3 or ACOX1

13. MAR03067, EC 4.2.1.17
   (2E)-docosenoyl-CoA + H2O -> 3-hydroxydocosanoyl-CoA  (peroxisome)
   Genes: HADHA and EHHADH and ECI1 and ECI2

14. MAR03068, EC 1.1.1.35, 1.1.1.211
   3-hydroxydocosanoyl-CoA + NAD+ -> 3-oxodocosanoyl-CoA + H+ + NADH  (peroxisome)
   Genes: ACAA1 and EHHADH and HSD17B4

15. MAR03069, EC 2.3.1.16
   3-oxodocosanoyl-CoA + CoA -> acetyl-CoA + eicosanoyl-CoA  (peroxisome)
   Genes: ACAA1 and MYO5B

16. MAR03070, EC 1.3.3.6
   eicosanoyl-CoA + O2 -> (2E)-eicosenoyl-CoA + H2O2  (peroxisome)
   Genes: ACOX3 or ACOX1

17. MAR03071, EC 4.2.1.17
   (2E)-eicosenoyl-CoA + H2O -> 3-hydroxyeicosanoyl-CoA  (peroxisome)
   Genes: HADHA and EHHADH and ECI1 and ECI2

18. MAR03072, EC 1.1.1.35, 1.1.1.211
   3-hydroxyeicosanoyl-CoA + NAD+ -> 3-oxoeicosanoyl-CoA + H+ + NADH  (peroxisome)
   Genes: ACAA1 and EHHADH and HSD17B4

19. MAR03073, EC 2.3.1.16
   3-oxoeicosanoyl-CoA + CoA -> acetyl-CoA + stearoyl-CoA  (peroxisome)
   Genes: ACAA1 and MYO5B

20. MAR03074, EC 1.3.3.6
   O2 + stearoyl-CoA -> (2E)-octadecenoyl-CoA + H2O2  (peroxisome)
   Genes: ACOX3 or ACOX1

21. MAR03075, EC 4.2.1.17
   (2E)-octadecenoyl-CoA + H2O -> 3-hydroxyoctadecanoyl-CoA  (peroxisome)
   Genes: HADHA and EHHADH and ECI1 and ECI2

22. MAR03076, EC 1.1.1.35, 1.1.1.211
   3-hydroxyoctadecanoyl-CoA + NAD+ -> 3-oxooctadecanoyl-CoA + H+ + NADH  (peroxisome)
   Genes: ACAA1 and EHHADH and HSD17B4

23. MAR03077, EC 2.3.1.16
   3-oxooctadecanoyl-CoA + CoA -> acetyl-CoA + palmitoyl-CoA  (peroxisome)
   Genes: ACAA1 and MYO5B

24. MAR03078, EC 1.3.3.6
   O2 + palmitoyl-CoA -> (2E)-hexadecenoyl-CoA + H2O2  (peroxisome)
   Genes: ACOX3 or ACOX1
   Evidence: PMID 17603022, 6240978, 7876265

25. MAR03079, EC 4.2.1.17
   (2E)-hexadecenoyl-CoA + H2O -> (S)-3-hydroxyhexadecanoyl-CoA  (peroxisome)
   Genes: HADHA and EHHADH and ECI1 and ECI2
   Evidence: PMID 8012501, 8188243

26. MAR03080, EC 1.1.1.35, 1.1.1.211
   (S)-3-hydroxyhexadecanoyl-CoA + NAD+ -> 3-oxopalmitoyl-CoA + H+ + NADH  (peroxisome)
   Genes: ACAA1 and EHHADH and HSD17B4
   Evidence: PMID 10231530, 10329704, 1550553, 1651711, 7150615, 8188243, 8687463, 9553139

27. MAR03081, EC 2.3.1.16
   3-oxopalmitoyl-CoA + CoA -> acetyl-CoA + myristoyl-CoA  (peroxisome)
   Genes: ACAA1 and MYO5B
   Evidence: PMID 10706581, 1121274, 1679347, 3194209, 6378901, 8241273

28. MAR03082, EC 1.3.3.6
   myristoyl-CoA + O2 -> (2E)-tetradecenoyl-CoA + H2O2  (peroxisome)
   Genes: ACOX3 or ACOX1
   Evidence: PMID 17603022, 6240978, 7876265

29. MAR03083, EC 4.2.1.17
   (2E)-tetradecenoyl-CoA + H2O -> (S)-3-hydroxytetradecanoyl-CoA  (peroxisome)
   Genes: HADHA and EHHADH and ECI1 and ECI2
   Evidence: PMID 8012501, 8188243

30. MAR03084, EC 1.1.1.35, 1.1.1.211
   (S)-3-hydroxytetradecanoyl-CoA + NAD+ -> 3-oxotetradecanoyl-CoA + H+ + NADH  (peroxisome)
   Genes: ACAA1 and EHHADH and HSD17B4
   Evidence: PMID 10231530, 10329704, 1550553, 1651711, 7150615, 8188243, 8687463, 9553139

31. MAR03085, EC 2.3.1.16
   3-oxotetradecanoyl-CoA + CoA -> acetyl-CoA + lauroyl-CoA  (peroxisome)
   Genes: ACAA1 and MYO5B
   Evidence: PMID 1121274, 1679347, 3194209, 6378901, 8241273

32. MAR03086, EC 1.3.3.6
   lauroyl-CoA + O2 -> (2E)-dodecenoyl-CoA + H2O2  (peroxisome)
   Genes: ACOX3 or ACOX1
   Evidence: PMID 17603022, 6240978, 7876265 Closed in the default model.

33. MAR03087, EC 4.2.1.17
   (2E)-dodecenoyl-CoA + H2O -> (S)-3-hydroxydodecanoyl-CoA  (peroxisome)
   Genes: HADHA and EHHADH and ECI1 and ECI2
   Evidence: PMID 8012501, 8188243

34. MAR03088, EC 1.1.1.35, 1.1.1.211
   (S)-3-hydroxydodecanoyl-CoA + NAD+ -> 3-oxododecanoyl-CoA + H+ + NADH  (peroxisome)
   Genes: ACAA1 and EHHADH and HSD17B4
   Evidence: PMID 10231530, 10329704, 1550553, 1651711, 7150615, 8188243, 8687463, 9553139

35. MAR03089, EC 2.3.1.16
   3-oxododecanoyl-CoA + CoA -> acetyl-CoA + decanoyl-CoA  (peroxisome)
   Genes: ACAA1 and MYO5B
   Evidence: PMID 1121274, 1679347, 3194209, 6378901, 8241273

36. MAR03090, EC 1.3.3.6
   decanoyl-CoA + O2 -> (2E)-decenoyl-CoA + H2O2  (peroxisome)
   Genes: ACOX3 or ACOX1
   Evidence: PMID 17603022, 6240978, 7876265 Closed in the default model.

37. MAR03091, EC 4.2.1.17
   (2E)-decenoyl-CoA + H2O -> (S)-hydroxydecanoyl-CoA  (peroxisome)
   Genes: HADHA and EHHADH and ECI1 and ECI2
   Evidence: PMID 8012501, 8188243

38. MAR03092, EC 1.1.1.35, 1.1.1.211
   (S)-hydroxydecanoyl-CoA + NAD+ -> 3-oxodecanoyl-CoA + H+ + NADH  (peroxisome)
   Genes: ACAA1 and EHHADH and HSD17B4
   Evidence: PMID 10231530, 10329704, 1550553, 1651711, 7150615, 8188243, 8687463, 9553139

39. MAR03093, EC 2.3.1.16
   3-oxodecanoyl-CoA + CoA -> acetyl-CoA + octanoyl-CoA  (peroxisome)
   Genes: ACAA1 and MYO5B
   Evidence: PMID 1121274, 1679347, 3194209, 6378901, 8241273

40. MAR03094, EC 1.3.3.6
   O2 + octanoyl-CoA -> (2E)-octenoyl-CoA + H2O2  (peroxisome)
   Genes: ACOX3 or ACOX1
   Evidence: PMID 13295225, 3597357

41. MAR03095, EC 4.2.1.17
   (2E)-octenoyl-CoA + H2O -> (S)-hydroxyoctanoyl-CoA  (peroxisome)
   Genes: HADHA and EHHADH and ECI1 and ECI2
   Evidence: PMID 8012501, 8188243, 13295248

42. MAR03096, EC 1.1.1.35, 1.1.1.211
   (S)-hydroxyoctanoyl-CoA + NAD+ -> 3-oxooctanoyl-CoA + H+ + NADH  (peroxisome)
   Genes: ACAA1 and EHHADH and HSD17B4
   Evidence: PMID 10231530, 10329704, 1550553, 1651711, 7150615, 8188243, 8687463, 9553139, 8687463

43. MAR03097, EC 2.3.1.16
   3-oxooctanoyl-CoA + CoA -> acetyl-CoA + hexanoyl-CoA  (peroxisome)
   Genes: ACAA1 and MYO5B
   Evidence: PMID 1121274, 1679347, 3194209, 6378901, 8241273, 1550553

44. MAR03098, EC 1.3.3.6
   hexanoyl-CoA + O2 -> (2E)-hexenoyl-CoA + H2O2  (peroxisome)
   Genes: ACOX3 or ACOX1
   Evidence: PMID 13295225, 3597357

45. MAR03099, EC 4.2.1.17
   (2E)-hexenoyl-CoA + H2O -> (S)-hydroxyhexanoyl-CoA  (peroxisome)
   Genes: HADHA and EHHADH and ECI1 and ECI2
   Evidence: PMID 8012501, 8188243

46. MAR03100, EC 1.1.1.35, 1.1.1.211
   (S)-hydroxyhexanoyl-CoA + NAD+ -> 3-oxohexanoyl-CoA + H+ + NADH  (peroxisome)
   Genes: ACAA1 and EHHADH and HSD17B4
   Evidence: PMID 10231530, 10329704, 1550553, 1651711, 7150615, 8188243, 8687463, 9553139, 8687463

47. MAR03101, EC 2.3.1.16
   3-oxohexanoyl-CoA + CoA -> acetyl-CoA + butyryl-CoA  (peroxisome)
   Genes: ACAA1 and MYO5B
   Evidence: PMID 10806397, 1121274, 1679347, 1735445, 1979337, 2048733, 3194209, 6378901, 8241273, 1550553

48. MAR03102, EC 1.3.3.6
   butyryl-CoA + O2 -> crotonyl-CoA + H2O2  (peroxisome)
   Genes: ACOX3 or ACOX1
   Evidence: PMID 13295225, 3597357

49. MAR03103, EC 4.2.1.17
   crotonyl-CoA + H2O -> (S)-3-hydroxybutyryl-CoA  (peroxisome)
   Genes: HADHA and EHHADH and ECI1 and ECI2
   Evidence: PMID 1735445, 8012501, 8188243, 13295248

50. MAR03104, EC 1.1.1.35, 1.1.1.211
   (S)-3-hydroxybutyryl-CoA + NAD+ -> acetoacetyl-CoA + H+ + NADH  (peroxisome)
   Genes: ACAA1 and EHHADH and HSD17B4
   Evidence: PMID 10231530, 10329704, 1651711, 1735445, 6773478, 7150615, 8188243, 8687463, 9553139, 8687463, 10231530